# Cardiolipin Biosynthesis CL(a-13:0/a-13:0/i-13:0/i-24:0)[rac] (SMP0356299)

Organism: Homo sapiens
Category: Metabolite Pathway / Metabolic

## Summary
Cardiolipin (CL) is an important component of the inner mitochondrial membrane where it constitutes about 20% of the total lipid composition. It is essential for the optimal function of numerous enzymes that are involved in mitochondrial energy metabolism (Wikipedia). Cardiolipin biosynthesis occurs mainly in the mitochondria, but there also exists an alternative synthesis route for CDP-diacylglycerol that takes place in the endoplasmic reticulum. This second route may supplement this pathway. All membrane-localized enzymes are coloured dark green in the image. First, dihydroxyacetone phosphate (or glycerone phosphate) from glycolysis is used by the cytosolic enzyme glycerol-3-phosphate dehydrogenase [NAD(+)] to synthesize sn-glycerol 3-phosphate. Second, the mitochondrial outer membrane enzyme glycerol-3-phosphate acyltransferase esterifies an acyl-group to the sn-1 position of sn-glycerol 3-phosphate to form 1-acyl-sn-glycerol 3-phosphate (lysophosphatidic acid or LPA). Third, the enzyme 1-acyl-sn-glycerol-3-phosphate acyltransferase converts LPA into phosphatidic acid (PA or 1,2-diacyl-sn-glycerol 3-phosphate) by esterifying an acyl-group to the sn-2 position of the glycerol backbone. PA is then transferred to the inner mitochondrial membrane to continue cardiolipin synthesis. Fourth, magnesium-dependent phosphatidate cytidylyltransferase catalyzes the conversion of PA into CDP-diacylglycerol. Fifth, CDP-diacylglycerol--glycerol-3-phosphate 3-phosphatidyltransferase synthesizes phosphatidylglycerophosphate (PGP). Sixth, phosphatidylglycerophosphatase and protein-tyrosine phosphatase dephosphorylates PGP to form phosphatidylglycerol (PG). Last, cardiolipin synthase catalyzes the synthesis of cardiolipin by transferring a phosphatidyl group from a second CDP-diacylglycerol to PG. It requires a divalent metal cation cofactor.

## Reactions among these elements
1. Dihydroxyacetone phosphate + NADH => Glycerol 3-phosphate + NAD; catalyst: Glycerol-3-phosphate dehydrogenase [NAD(+)], cytoplasmic (GPD1)
2. Anteisotridecanoyl-CoA + Glycerol 3-phosphate => Coenzyme A + LysoPA(a-13:0/0:0); catalyst: Glycerol-3-phosphate acyltransferase (GPAM)
3. LysoPA(a-13:0/0:0) + Anteisotridecanoyl-CoA => PA(a-13:0/a-13:0) + Coenzyme A; catalyst: 1-Acyl-sn-glycerol-3-phosphate acyltransferase epsilon (AGPAT5)
4. Cytidine triphosphate + PA(a-13:0/a-13:0) => Pyrophosphate + CDP-DG(a-13:0/a-13:0); catalyst: Phosphatidate cytidylyltransferase 2 (CDS2)
5. CDP-DG(a-13:0/a-13:0) + Glycerol 3-phosphate => PGP(a-13:0/a-13:0) + Cytidine monophosphate; catalyst: CDP-diacylglycerol--glycerol-3-phosphate 3-phosphatidyltransferase, mitochondrial (PGS1)

## Proteins
Glycerol-3-phosphate dehydrogenase [NAD(+)], cytoplasmic (GPD1, P21695); 1-Acyl-sn-glycerol-3-phosphate acyltransferase epsilon (AGPAT5, Q9NUQ2); Phosphatidate cytidylyltransferase 2 (CDS2, O95674); CDP-diacylglycerol--glycerol-3-phosphate 3-phosphatidyltransferase, mitochondrial (PGS1, Q32NB8); Phosphatidylglycerophosphatase and protein-tyrosine phosphatase 1 (PTPMT1, Q8WUK0); Cardiolipin synthase (CRLS1, Q9UJA2); Glycerol-3-phosphate acyltransferase

## Genes in the diagram
GPAM

## Metabolites
Anteisotridecanoyl-CoA; CDP-DG(a-13:0/a-13:0); CDP-DG(i-13:0/i-24:0); Coenzyme A; Cytidine monophosphate; Cytidine triphosphate; Dihydroxyacetone phosphate; Glycerol 3-phosphate; Hydrogen Ion; LysoPA(a-13:0/0:0); NAD; NADH; PA(a-13:0/a-13:0); PG(16:0/16:0); PGP(a-13:0/a-13:0); Phosphate; Pyrophosphate; Water

## References
PMID 16678169, PMID 21173190, PMID 22409430, PMID 16460752, PMID 24549054, PMID 7772607, PMID 14702039, PMID 17974005